Glyoxylate and dicarboxylate metabolism in Mediterraneibacter gnavus
Subsystem of 33038.0 (lanl/friendlyNets), a genome-scale metabolic model of Mediterraneibacter gnavus. It holds 5 reactions and 6 genes.
The model file names no subsystems; reactions are grouped by the subsystem or pathway that their identifiers have in BiGG, VMH, KEGG or MetaCyc, so a group may be only a fragment of its pathway.

1. (R)-Glycerate:NAD+ oxidoreductase, EC 1.1.1.60
   NAD + Glycerate ⇌ Tartronate semialdehyde + NADH + H+  (cytosol)
   Genes: QRT29283.1

2. (R)-Glycerate:NADP+ oxidoreductase, EC 1.1.1.60
   NADP + Glycerate ⇌ NADPH + H+ + Tartronate semialdehyde  (cytosol)
   Genes: QRT29283.1

3. (R,R)-tartrate hydro-lyase (oxaloacetate-forming), EC 4.2.1.32
   Tartrate → H2O + Oxaloacetate  (cytosol)
   Genes: QRT30307.1 or QRT30306.1

4. 4-hydroxy-2-oxoglutarate glyoxylate-lyase (pyruvate-forming), EC 4.1.3.16, 4.1.3.42
   4-Hydroxy-2-oxoglutarate ⇌ Pyruvate + Glyoxalate  (cytosol)
   Genes: QRT30829.1 and QRT30829.1

5. 2-Phosphoglycolate phosphohydrolase, EC 3.1.3.18
   2-Phosphoglycolate + H2O → Glycolate + Phosphate  (cytosol)
   Genes: QRT29252.1 or QRT31767.1